AGORA2 Enterococcus faecalis Ned10: Biotin metabolism
Organism: Enterococcus faecalis Ned10
3 reactions and 4 genes.

1. 8-amino-7-oxononanoate synthase (AOXSr), EC 2.3.1.47
   L-alanine + H+ + Pimeloyl-CoA <-> 8-Amino-7-oxononanoate + CO2 + CoA  (cytosol)

2. adenosylmethionine-8-amino-7-oxononanoate transaminase (AMAOTr), EC 2.6.1.62
   8-Amino-7-oxononanoate + S-Adenosyl-L-methionine <-> S-Adenosyl-4-methylthio-2-oxobutanoate + 7,8-Diaminononanoate  (cytosol)
   Genes: 1158657.3.2836.peg

3. biotin-carboxyl-carrier-protein:carbon-dioxide ligase (ADP-forming) (BTNCLi)
   Holocarboxylase (biotin covalent bound to Lys residue of apoC) + ATP + Bicarbonate -> ADP + Carboxybiotin-carboxyl-carrier protein + H+ + phosphate  (cytosol)
   Genes: UM7_RS17100 and unknown gene and UM7_RS18965 and UM7_RS17110

Genes: 1158657.3.2836.peg, UM7_RS17100, UM7_RS18965, UM7_RS17110